A KEGG organism pathway
Organism: Bdellovibrio sp. NC01 (Prokaryotes > Bacteria > Bdellovibrionota > Bdellovibrio)
The steps and any description are KEGG's general ones. This genome's genes are matched to them by orthology.

## Reaction sequence 1 (genes listed for only part of it)
1) Palmitoyl-CoA => trans-Hexadec-2-enoyl-CoA. Palmitoyl-CoA + FAD <=> trans-Hexadec-2-enoyl-CoA + FADH2 (R01279, EC 1.3.99.-). Catalysed by acyl-CoA dehydrogenase: DOE51_10815.
2) trans-Hexadec-2-enoyl-CoA <=> (S)-3-Hydroxyhexadecanoyl-CoA. (S)-3-Hydroxyhexadecanoyl-CoA <=> trans-Hexadec-2-enoyl-CoA + H2O (R04738, EC 4.2.1.17). Catalysed by 3-hydroxyacyl-CoA dehydrogenase / enoyl-CoA hydratase / 3-hydroxybutyryl-CoA epimerase: DOE51_08730.
3) (S)-3-Hydroxyhexadecanoyl-CoA <=> 3-Oxopalmitoyl-CoA. (S)-3-Hydroxyhexadecanoyl-CoA + NAD+ <=> 3-Oxopalmitoyl-CoA + NADH + H+ (R04737, EC 1.1.1.35). Catalysed by 3-hydroxyacyl-CoA dehydrogenase / enoyl-CoA hydratase / 3-hydroxybutyryl-CoA epimerase: DOE51_08730.
4) 3-Oxopalmitoyl-CoA <=> Tetradecanoyl-CoA + Acetyl-CoA. Tetradecanoyl-CoA + Acetyl-CoA <=> CoA + 3-Oxopalmitoyl-CoA (R03991, EC 2.3.1.16). Catalysed by acetyl-CoA acyltransferase: DOE51_08725.
5) Tetradecanoyl-CoA => trans-Tetradec-2-enoyl-CoA. Tetradecanoyl-CoA + FAD <=> trans-Tetradec-2-enoyl-CoA + FADH2 (R03990, EC 1.3.99.-). Catalysed by acyl-CoA dehydrogenase: DOE51_10815.
6) trans-Tetradec-2-enoyl-CoA <=> (S)-3-Hydroxytetradecanoyl-CoA. (S)-3-Hydroxytetradecanoyl-CoA <=> trans-Tetradec-2-enoyl-CoA + H2O (R04740, EC 4.2.1.17). Catalysed by 3-hydroxyacyl-CoA dehydrogenase / enoyl-CoA hydratase / 3-hydroxybutyryl-CoA epimerase: DOE51_08730.
7) (S)-3-Hydroxytetradecanoyl-CoA <=> 3-Oxotetradecanoyl-CoA. (S)-3-Hydroxytetradecanoyl-CoA + NAD+ <=> 3-Oxotetradecanoyl-CoA + NADH (R04739, EC 1.1.1.35). Catalysed by 3-hydroxyacyl-CoA dehydrogenase / enoyl-CoA hydratase / 3-hydroxybutyryl-CoA epimerase: DOE51_08730.
8) 3-Oxotetradecanoyl-CoA <=> Lauroyl-CoA + Acetyl-CoA. Lauroyl-CoA + Acetyl-CoA <=> CoA + 3-Oxotetradecanoyl-CoA (R03858, EC 2.3.1.16). Catalysed by acetyl-CoA acyltransferase: DOE51_08725.
9) Lauroyl-CoA => 2-trans-Dodecenoyl-CoA. Lauroyl-CoA + FAD <=> 2-trans-Dodecenoyl-CoA + FADH2 (R03857, EC 1.3.99.-). Catalysed by acyl-CoA dehydrogenase: DOE51_10815.
10) 2-trans-Dodecenoyl-CoA <=> (S)-3-Hydroxydodecanoyl-CoA. (S)-3-Hydroxydodecanoyl-CoA <=> 2-trans-Dodecenoyl-CoA + H2O (R04170, EC 4.2.1.17). Catalysed by 3-hydroxyacyl-CoA dehydrogenase / enoyl-CoA hydratase / 3-hydroxybutyryl-CoA epimerase: DOE51_08730.
11) (S)-3-Hydroxydodecanoyl-CoA <=> 3-Oxododecanoyl-CoA. (S)-3-Hydroxydodecanoyl-CoA + NAD+ <=> 3-Oxododecanoyl-CoA + NADH + H+ (R04741, EC 1.1.1.35). Catalysed by 3-hydroxyacyl-CoA dehydrogenase / enoyl-CoA hydratase / 3-hydroxybutyryl-CoA epimerase: DOE51_08730.
12) 3-Oxododecanoyl-CoA <=> Decanoyl-CoA + Acetyl-CoA. Decanoyl-CoA + Acetyl-CoA <=> CoA + 3-Oxododecanoyl-CoA (R04742, EC 2.3.1.16). Catalysed by acetyl-CoA acyltransferase: DOE51_08725.
13) Decanoyl-CoA => trans-Dec-2-enoyl-CoA. Decanoyl-CoA + FAD <=> trans-Dec-2-enoyl-CoA + FADH2 (R04754, EC 1.3.99.-). Catalysed by acyl-CoA dehydrogenase: DOE51_10815.
14) trans-Dec-2-enoyl-CoA <=> (S)-Hydroxydecanoyl-CoA. (S)-Hydroxydecanoyl-CoA <=> trans-Dec-2-enoyl-CoA + H2O (R04744, EC 4.2.1.17). Catalysed by 3-hydroxyacyl-CoA dehydrogenase / enoyl-CoA hydratase / 3-hydroxybutyryl-CoA epimerase: DOE51_08730.
15) (S)-Hydroxydecanoyl-CoA <=> 3-Oxodecanoyl-CoA. Reaction R04743. No gene is listed for this step.
16) 3-Oxodecanoyl-CoA <=> Octanoyl-CoA + Acetyl-CoA. Octanoyl-CoA + Acetyl-CoA <=> CoA + 3-Oxodecanoyl-CoA (R03778, EC 2.3.1.16). Catalysed by acetyl-CoA acyltransferase: DOE51_08725.
17) Octanoyl-CoA => trans-Oct-2-enoyl-CoA. Octanoyl-CoA + FAD <=> trans-Oct-2-enoyl-CoA + FADH2 (R03777, EC 1.3.99.-). Catalysed by acyl-CoA dehydrogenase: DOE51_10815.
18) trans-Oct-2-enoyl-CoA <=> (S)-3-Hydroxyoctanoyl-CoA. (S)-3-Hydroxyoctanoyl-CoA <=> trans-Oct-2-enoyl-CoA + H2O (R04746, EC 4.2.1.17). Catalysed by 3-hydroxyacyl-CoA dehydrogenase / enoyl-CoA hydratase / 3-hydroxybutyryl-CoA epimerase: DOE51_08730.
19) (S)-3-Hydroxyoctanoyl-CoA <=> 3-Oxooctanoyl-CoA. (S)-3-Hydroxyoctanoyl-CoA + NAD+ <=> 3-Oxooctanoyl-CoA + NADH + H+ (R04745, EC 1.1.1.35). Catalysed by 3-hydroxyacyl-CoA dehydrogenase / enoyl-CoA hydratase / 3-hydroxybutyryl-CoA epimerase: DOE51_08730.
20) 3-Oxooctanoyl-CoA <=> Hexanoyl-CoA + Acetyl-CoA. Hexanoyl-CoA + Acetyl-CoA <=> CoA + 3-Oxooctanoyl-CoA (R04747, EC 2.3.1.16). Catalysed by acetyl-CoA acyltransferase: DOE51_08725.
21) Hexanoyl-CoA => trans-Hex-2-enoyl-CoA. Hexanoyl-CoA + FAD <=> trans-Hex-2-enoyl-CoA + FADH2 (R04751, EC 1.3.99.-). Catalysed by acyl-CoA dehydrogenase: DOE51_10815.
22) trans-Hex-2-enoyl-CoA <=> (S)-Hydroxyhexanoyl-CoA. (S)-Hydroxyhexanoyl-CoA <=> trans-Hex-2-enoyl-CoA + H2O (R04749, EC 4.2.1.17). Catalysed by 3-hydroxyacyl-CoA dehydrogenase / enoyl-CoA hydratase / 3-hydroxybutyryl-CoA epimerase: DOE51_08730.
23) (S)-Hydroxyhexanoyl-CoA <=> 3-Oxohexanoyl-CoA. (S)-Hydroxyhexanoyl-CoA + NAD+ <=> 3-Oxohexanoyl-CoA + NADH + H+ (R04748, EC 1.1.1.35). Catalysed by 3-hydroxyacyl-CoA dehydrogenase / enoyl-CoA hydratase / 3-hydroxybutyryl-CoA epimerase: DOE51_08730.
24) 3-Oxohexanoyl-CoA <=> Butanoyl-CoA + Acetyl-CoA. Acetyl-CoA + Butanoyl-CoA <=> CoA + 3-Oxohexanoyl-CoA (R01177, EC 2.3.1.16, 2.3.1.9). Catalysed by acetyl-CoA C-acetyltransferase: DOE51_03775, DOE51_09885; acetyl-CoA acyltransferase: DOE51_08725.
25) Butanoyl-CoA => Crotonoyl-CoA. Butanoyl-CoA + FAD <=> FADH2 + Crotonoyl-CoA (R01175, EC 1.3.99.-). Catalysed by acyl-CoA dehydrogenase: DOE51_10815.
26) Crotonoyl-CoA <=> (S)-3-Hydroxybutanoyl-CoA. (S)-3-Hydroxybutanoyl-CoA <=> Crotonoyl-CoA + H2O (R03026, EC 4.2.1.17). Catalysed by 3-hydroxyacyl-CoA dehydrogenase / enoyl-CoA hydratase / 3-hydroxybutyryl-CoA epimerase: DOE51_08730.
27) (S)-3-Hydroxybutanoyl-CoA <=> Acetoacetyl-CoA. (S)-3-Hydroxybutanoyl-CoA + NAD+ <=> Acetoacetyl-CoA + NADH + H+ (R01975, EC 1.1.1.35). Catalysed by 3-hydroxyacyl-CoA dehydrogenase / enoyl-CoA hydratase / 3-hydroxybutyryl-CoA epimerase: DOE51_08730.
28) Acetoacetyl-CoA <=> Acetyl-CoA. 2 Acetyl-CoA <=> CoA + Acetoacetyl-CoA (R00238, EC 2.3.1.16, 2.3.1.9). Catalysed by acetyl-CoA C-acetyltransferase: DOE51_03775, DOE51_09885; acetyl-CoA acyltransferase: DOE51_08725.

## Further reactions
* Hexadecanoic acid <=> Palmitoyl-CoA. ATP + Hexadecanoic acid + CoA <=> AMP + Palmitoyl-CoA + Diphosphate (R01280, EC 6.2.1.3). Catalysed by long-chain-fatty-acid---CoA ligase: DOE51_08565, DOE51_15745.
* (S)-3-Hydroxybutanoyl-CoA <=> (R)-3-Hydroxybutanoyl-CoA (R03276, EC 5.1.2.3). Catalysed by 3-hydroxyacyl-CoA dehydrogenase / enoyl-CoA hydratase / 3-hydroxybutyryl-CoA epimerase: DOE51_08730.
* Primary alcohol <=> Aldehyde. Primary alcohol + NAD+ <=> Aldehyde + NADH + H+ (R00623, EC 1.1.1.1). Catalysed by alcohol dehydrogenase, propanol-preferring: DOE51_10910.
* Aldehyde <=> Fatty acid. Aldehyde + NAD+ + H2O <=> Fatty acid + NADH + H+ (R00631, EC 1.2.1.3). Catalysed by aldehyde dehydrogenase (NAD+): DOE51_01490, DOE51_11335.

This pathway is Fatty acid degradation - Bdellovibrio sp. NC01.
KEGG pathway bdc00071
Class: Metabolism > Lipid metabolism

## Modules complete in this genome
* beta-Oxidation, acyl-CoA synthesis (M00086)
* beta-Oxidation (M00087)
